One subsystem of ecModel_batch (SysBioChalmers/EnzymeConstrained_humanModels), a genome-scale metabolic model of Homo sapiens: 90 reactions and 24 genes.

1. (arm)
   ATP + deoxyribose -> pmet_HMR_8074  (cytosol)
   Genes: BABAM2 or RBKS

2. (No1)
   2.8345e-05 prot_Q9NXR7 [extracellular] + pmet_HMR_8074 [cytosol] -> 2-deoxy-D-ribose-5-phosphate [cytosol] + ADP [cytosol] + H+ [cytosol]
   Genes: BABAM2

3. (No1)
   2-deoxy-D-ribose-5-phosphate [cytosol] + 0.0034014 prot_Q9Y315 [extracellular] -> acetaldehyde [cytosol] + GAP [cytosol]
   Genes: DERA

4. (reversible) (No1)
   acetaldehyde [cytosol] + GAP [cytosol] + 0.0034014 prot_Q9Y315 [extracellular] -> 2-deoxy-D-ribose-5-phosphate [cytosol]
   Genes: DERA

5. (reversible) (arm)
   2-deoxy-D-ribose-5-phosphate -> pmet_HMR_4710_REV  (cytosol)
   Genes: PGM2 or ST20

6. (reversible) (No1)
   1.6751e-07 prot_Q96G03 [extracellular] + pmet_HMR_4710_REV [cytosol] -> 2-deoxy-D-ribose-1-phosphate [cytosol]
   Genes: PGM2

7. (arm)
   2-deoxy-D-ribose-1-phosphate -> pmet_HMR_4710  (cytosol)
   Genes: PGM2 or ST20

8. (No1)
   1.6751e-07 prot_Q96G03 [extracellular] + pmet_HMR_4710 [cytosol] -> 2-deoxy-D-ribose-5-phosphate [cytosol]
   Genes: PGM2

9. (No2)
   pmet_HMR_4710 [cytosol] + 1.6751e-07 prot_Q9HBF5 [extracellular] -> 2-deoxy-D-ribose-5-phosphate [cytosol]
   Genes: ST20

10. (reversible) (No2)
   1.6751e-07 prot_Q9HBF5 [extracellular] + pmet_HMR_4710_REV [cytosol] -> 2-deoxy-D-ribose-1-phosphate [cytosol]
   Genes: ST20

11. (No1)
   GAP [cytosol] + sedoheptulose-7-phosphate [cytosol] + 1.443e-05 prot_P37837 [extracellular] -> erythrose-4-phosphate [cytosol] + fructose-6-phosphate [cytosol]
   Genes: TALDO1

12. (No1)
   D-xylulose-5-phosphate [cytosol] + erythrose-4-phosphate [cytosol] + 1.1933e-05 prot_P29401 [extracellular] -> fructose-6-phosphate [cytosol] + GAP [cytosol]
   Genes: TKT

13. (reversible) (No1)
   fructose-6-phosphate [cytosol] + GAP [cytosol] + 1.1933e-05 prot_P29401 [extracellular] -> D-xylulose-5-phosphate [cytosol] + erythrose-4-phosphate [cytosol]
   Genes: TKT

14. (No1)
   D-xylulose-5-phosphate [cytosol] + 3.9124e-08 prot_Q96AT9 [extracellular] -> ribulose-5-phosphate [cytosol]
   Genes: RPE

15. Ribulose 5-Phosphate 3-Epimerase (No1)
   2 ribulose-5-phosphate [cytosol] + 3.9124e-08 prot_Q96AT9 [extracellular] -> 2 D-xylulose-5-phosphate [cytosol]
   Genes: RPE

16. (No1)
   D-xylulose-5-phosphate [cytosol] + ribose-5-phosphate [cytosol] + 1.1933e-05 prot_P29401 [extracellular] -> GAP [cytosol] + sedoheptulose-7-phosphate [cytosol]
   Genes: TKT

17. (reversible) (No1)
   GAP [cytosol] + sedoheptulose-7-phosphate [cytosol] + 1.1933e-05 prot_P29401 [extracellular] -> D-xylulose-5-phosphate [cytosol] + ribose-5-phosphate [cytosol]
   Genes: TKT

18. Ribulose 5-Phosphate 3-Epimerase (reversible) (No1)
   2 D-xylulose-5-phosphate [cytosol] + 3.9124e-08 prot_Q96AT9 [extracellular] -> 2 ribulose-5-phosphate [cytosol]
   Genes: RPE

19. (reversible) (No1)
   ribulose-5-phosphate [cytosol] + 8.0749e-08 prot_P49247 [extracellular] -> ribose-5-phosphate [cytosol]
   Genes: RPIA

20. (arm)
   ATP + ribose-5-phosphate -> pmet_HMR_4052  (cytosol)
   Genes: PRPS2 or PRPS1

21. (No1)
   pmet_HMR_4052 [cytosol] + 0.00042088 prot_P11908 [extracellular] -> AMP [cytosol] + H+ [cytosol] + PRPP [cytosol]
   Genes: PRPS2

22. (No2)
   pmet_HMR_4052 [cytosol] + 0.00042088 prot_P60891 [extracellular] -> AMP [cytosol] + H+ [cytosol] + PRPP [cytosol]
   Genes: PRPS1

23. (arm)
   ADP + H+ + ribose-5-phosphate -> pmet_HMR_4350  (cytosol)
   Genes: BABAM2 or RBKS

24. (No1)
   pmet_HMR_4350 [cytosol] + 2.6709e-05 prot_Q9NXR7 [extracellular] -> ATP [cytosol] + ribose [cytosol]
   Genes: BABAM2

25. (arm)
   H+ + NADH + ribose -> pmet_HMR_4841  (cytosol)
   Genes: ALDH3B1 or ALDH3A1 or ALDH1A3

26. (No1)
   5.2411e-06 prot_P43353 [extracellular] + pmet_HMR_4841 [cytosol] -> NAD+ [cytosol] + ribitol [cytosol]
   Genes: ALDH3B1

27. (reversible) (arm)
   NAD+ + ribitol -> pmet_HMR_4841_REV  (cytosol)
   Genes: ALDH3B1 or ALDH3A1 or ALDH1A3

28. (reversible) (No1)
   6.132e-06 prot_P43353 [extracellular] + pmet_HMR_4841_REV [cytosol] -> H+ [cytosol] + NADH [cytosol] + ribose [cytosol]
   Genes: ALDH3B1

29. (reversible) (arm)
   ATP + ribose -> pmet_HMR_4350_REV  (cytosol)
   Genes: BABAM2 or RBKS

30. (reversible) (No1)
   2.8345e-05 prot_Q9NXR7 [extracellular] + pmet_HMR_4350_REV [cytosol] -> ADP [cytosol] + H+ [cytosol] + ribose-5-phosphate [cytosol]
   Genes: BABAM2

31. (No1)
   ribose-5-phosphate [cytosol] + 8.0749e-08 prot_P49247 [extracellular] -> ribulose-5-phosphate [cytosol]
   Genes: RPIA

32. (reversible) (No1)
   ribulose-5-phosphate [cytosol] + 3.9124e-08 prot_Q96AT9 [extracellular] -> D-xylulose-5-phosphate [cytosol]
   Genes: RPE

33. (reversible) (arm)
   ribose-5-phosphate -> pmet_HMR_4354_REV  (cytosol)
   Genes: PGM1 or PGM2

34. (reversible) (No1)
   1.6751e-07 prot_P36871 [extracellular] + pmet_HMR_4354_REV [cytosol] -> ribose-1-phosphate [cytosol]
   Genes: PGM1

35. (arm)
   ribose-1-phosphate -> pmet_HMR_4354  (cytosol)
   Genes: PGM1 or PGM2

36. (No1)
   1.6751e-07 prot_P36871 [extracellular] + pmet_HMR_4354 [cytosol] -> ribose-5-phosphate [cytosol]
   Genes: PGM1

37. (No2)
   1.6751e-07 prot_Q96G03 [extracellular] + pmet_HMR_4354 [cytosol] -> ribose-5-phosphate [cytosol]
   Genes: PGM2

38. (reversible) (No2)
   1.6751e-07 prot_Q96G03 [extracellular] + pmet_HMR_4354_REV [cytosol] -> ribose-1-phosphate [cytosol]
   Genes: PGM2

39. (reversible) (No2)
   2.8345e-05 prot_Q9H477 [extracellular] + pmet_HMR_4350_REV [cytosol] -> ADP [cytosol] + H+ [cytosol] + ribose-5-phosphate [cytosol]
   Genes: RBKS

40. (reversible) (No2)
   6.132e-06 prot_P30838 [extracellular] + pmet_HMR_4841_REV [cytosol] -> H+ [cytosol] + NADH [cytosol] + ribose [cytosol]
   Genes: ALDH3A1

41. (reversible) (No3)
   6.132e-06 prot_P47895 [extracellular] + pmet_HMR_4841_REV [cytosol] -> H+ [cytosol] + NADH [cytosol] + ribose [cytosol]
   Genes: ALDH1A3

42. (No2)
   5.2411e-06 prot_P30838 [extracellular] + pmet_HMR_4841 [cytosol] -> NAD+ [cytosol] + ribitol [cytosol]
   Genes: ALDH3A1

43. (No3)
   5.2411e-06 prot_P47895 [extracellular] + pmet_HMR_4841 [cytosol] -> NAD+ [cytosol] + ribitol [cytosol]
   Genes: ALDH1A3

44. (No2)
   2.6709e-05 prot_Q9H477 [extracellular] + pmet_HMR_4350 [cytosol] -> ATP [cytosol] + ribose [cytosol]
   Genes: RBKS

45. (reversible) (arm)
   ATP + sedoheptulose-7-phosphate -> pmet_HMR_4567_REV  (cytosol)
   Genes: PFKP or PFKL or PFKM

46. (reversible) (No1)
   7.7809e-07 prot_Q01813 [extracellular] + pmet_HMR_4567_REV [cytosol] -> ADP [cytosol] + H+ [cytosol] + sedoheptulose-1,7-bisphosphate [cytosol]
   Genes: PFKP

47. (arm)
   ADP + H+ + sedoheptulose-1,7-bisphosphate -> pmet_HMR_4567  (cytosol)
   Genes: PFKP or PFKL or PFKM

48. (No1)
   7.7809e-07 prot_Q01813 [extracellular] + pmet_HMR_4567 [cytosol] -> ATP [cytosol] + sedoheptulose-7-phosphate [cytosol]
   Genes: PFKP

49. (reversible) (arm)
   sedoheptulose-7-phosphate + UTP -> pmet_HMR_4568_REV  (cytosol)
   Genes: PFKP or PFKL or PFKM

50. (reversible) (No1)
   7.7809e-07 prot_Q01813 [extracellular] + pmet_HMR_4568_REV [cytosol] -> H+ [cytosol] + sedoheptulose-1,7-bisphosphate [cytosol] + UDP [cytosol]
   Genes: PFKP

51. (arm)
   H+ + sedoheptulose-1,7-bisphosphate + UDP -> pmet_HMR_4568  (cytosol)
   Genes: PFKP or PFKL or PFKM

52. (No1)
   7.7809e-07 prot_Q01813 [extracellular] + pmet_HMR_4568 [cytosol] -> sedoheptulose-7-phosphate [cytosol] + UTP [cytosol]
   Genes: PFKP

53. (No2)
   7.7809e-07 prot_P17858 [extracellular] + pmet_HMR_4568 [cytosol] -> sedoheptulose-7-phosphate [cytosol] + UTP [cytosol]
   Genes: PFKL

54. (No3)
   7.7809e-07 prot_P08237 [extracellular] + pmet_HMR_4568 [cytosol] -> sedoheptulose-7-phosphate [cytosol] + UTP [cytosol]
   Genes: PFKM

55. (reversible) (No2)
   7.7809e-07 prot_P17858 [extracellular] + pmet_HMR_4568_REV [cytosol] -> H+ [cytosol] + sedoheptulose-1,7-bisphosphate [cytosol] + UDP [cytosol]
   Genes: PFKL

56. (reversible) (No3)
   7.7809e-07 prot_P08237 [extracellular] + pmet_HMR_4568_REV [cytosol] -> H+ [cytosol] + sedoheptulose-1,7-bisphosphate [cytosol] + UDP [cytosol]
   Genes: PFKM

57. (No2)
   7.7809e-07 prot_P17858 [extracellular] + pmet_HMR_4567 [cytosol] -> ATP [cytosol] + sedoheptulose-7-phosphate [cytosol]
   Genes: PFKL

58. (No3)
   7.7809e-07 prot_P08237 [extracellular] + pmet_HMR_4567 [cytosol] -> ATP [cytosol] + sedoheptulose-7-phosphate [cytosol]
   Genes: PFKM

59. (reversible) (No2)
   7.7809e-07 prot_P17858 [extracellular] + pmet_HMR_4567_REV [cytosol] -> ADP [cytosol] + H+ [cytosol] + sedoheptulose-1,7-bisphosphate [cytosol]
   Genes: PFKL

60. (reversible) (No3)
   7.7809e-07 prot_P08237 [extracellular] + pmet_HMR_4567_REV [cytosol] -> ADP [cytosol] + H+ [cytosol] + sedoheptulose-1,7-bisphosphate [cytosol]
   Genes: PFKM

61. (reversible) (No1)
   erythrose-4-phosphate [cytosol] + fructose-6-phosphate [cytosol] + 1.443e-05 prot_P37837 [extracellular] -> GAP [cytosol] + sedoheptulose-7-phosphate [cytosol]
   Genes: TALDO1

62. (No2)
   2.8345e-05 prot_Q9H477 [extracellular] + pmet_HMR_8074 [cytosol] -> 2-deoxy-D-ribose-5-phosphate [cytosol] + ADP [cytosol] + H+ [cytosol]
   Genes: RBKS

63. (No1)
   glucose-6-phosphate [endoplasmic reticulum] + NADP+ [endoplasmic reticulum] + 1.1067e-06 prot_P11413 [extracellular] -> glucono-1,5-lactone-6-phosphate [endoplasmic reticulum] + H+ [endoplasmic reticulum] + NADPH [endoplasmic reticulum]
   Genes: G6PD

64. (arm)
   glucono-1,5-lactone-6-phosphate + H2O -> pmet_HMR_4623  (endoplasmic reticulum)
   Genes: H6PD or PGLS

65. (No1)
   pmet_HMR_4623 [endoplasmic reticulum] + 1.8181e-07 prot_O95479 [extracellular] -> 6-phospho-D-gluconate [endoplasmic reticulum] + H+ [endoplasmic reticulum]
   Genes: H6PD

66. (No1)
   6-phospho-D-gluconate [endoplasmic reticulum] + NADP+ [endoplasmic reticulum] + 3.8052e-06 prot_P52209 [extracellular] -> CO2 [endoplasmic reticulum] + NADPH [endoplasmic reticulum] + ribulose-5-phosphate [endoplasmic reticulum]
   Genes: PGD

67. (reversible) (No1)
   ribulose-5-phosphate [endoplasmic reticulum] + 8.0749e-08 prot_P49247 [extracellular] -> ribose-5-phosphate [endoplasmic reticulum]
   Genes: RPIA

68. (No1)
   ribose-5-phosphate [endoplasmic reticulum] + 8.0749e-08 prot_P49247 [extracellular] -> ribulose-5-phosphate [endoplasmic reticulum]
   Genes: RPIA

69. (No2)
   pmet_HMR_4623 [endoplasmic reticulum] + 1.8181e-07 prot_O95336 [extracellular] -> 6-phospho-D-gluconate [endoplasmic reticulum] + H+ [endoplasmic reticulum]
   Genes: PGLS

70. (arm)
   glucono-1,5-lactone-6-phosphate + H+ + NADH -> pmet_HMR_8653  (endoplasmic reticulum)
   Genes: H6PD or PGLS

71. (No1)
   1.8181e-07 prot_O95479 [extracellular] + pmet_HMR_8653 [endoplasmic reticulum] -> glucose-6-phosphate [endoplasmic reticulum] + NAD+ [endoplasmic reticulum]
   Genes: H6PD

72. (reversible) (arm)
   glucose-6-phosphate + NAD+ -> pmet_HMR_8653_REV  (endoplasmic reticulum)
   Genes: H6PD or PGLS

73. (reversible) (No1)
   5.3316e-10 prot_O95479 [extracellular] + pmet_HMR_8653_REV [endoplasmic reticulum] -> glucono-1,5-lactone-6-phosphate [endoplasmic reticulum] + H+ [endoplasmic reticulum] + NADH [endoplasmic reticulum]
   Genes: H6PD

74. (reversible) (No2)
   1.8181e-07 prot_O95336 [extracellular] + pmet_HMR_8653_REV [endoplasmic reticulum] -> glucono-1,5-lactone-6-phosphate [endoplasmic reticulum] + H+ [endoplasmic reticulum] + NADH [endoplasmic reticulum]
   Genes: PGLS

75. (No2)
   1.8181e-07 prot_O95336 [extracellular] + pmet_HMR_8653 [endoplasmic reticulum] -> glucose-6-phosphate [endoplasmic reticulum] + NAD+ [endoplasmic reticulum]
   Genes: PGLS

76. (No1)
   glucono-1,5-lactone-6-phosphate [cytosol] + H+ [cytosol] + NADPH [cytosol] + 4.8648e-07 prot_P11413 [extracellular] -> glucose-6-phosphate [cytosol] + NADP+ [cytosol]
   Genes: G6PD

77. Glucose 6-Phosphate Dehydrogenase (No1)
   3 glucose-6-phosphate [cytosol] + 3 NADP+ [cytosol] + 3.3201e-06 prot_P11413 [extracellular] -> 3 glucono-1,5-lactone-6-phosphate [cytosol] + 3 H+ [cytosol] + 3 NADPH [cytosol]
   Genes: G6PD

78. (arm)
   glucono-1,5-lactone-6-phosphate + H2O -> pmet_HMR_4625  (cytosol)
   Genes: H6PD or PGLS

79. (No1)
   1.8181e-07 prot_O95479 [extracellular] + pmet_HMR_4625 [cytosol] -> 6-phospho-D-gluconate [cytosol] + H+ [cytosol]
   Genes: H6PD

80. (No1)
   6-phospho-D-gluconate [cytosol] + NADP+ [cytosol] + 3.8052e-06 prot_P52209 [extracellular] -> CO2 [cytosol] + NADPH [cytosol] + ribulose-5-phosphate [cytosol]
   Genes: PGD

81. (arm)
   6-phospho-D-gluconate + ADP + H+ -> pmet_HMR_4476  (cytosol)
   Genes: SAT1 or SAT2

82. (No1)
   pmet_HMR_4476 [cytosol] + 4.9383e-06 prot_P21673 [extracellular] -> ATP [cytosol] + D-gluconic acid [cytosol]
   Genes: SAT1

83. (reversible) (arm)
   ATP + D-gluconic acid -> pmet_HMR_4476_REV  (cytosol)
   Genes: SAT1 or SAT2

84. (reversible) (No1)
   4.9383e-06 prot_P21673 [extracellular] + pmet_HMR_4476_REV [cytosol] -> 6-phospho-D-gluconate [cytosol] + ADP [cytosol] + H+ [cytosol]
   Genes: SAT1

85. Phosphogluconate Dehydrogenase (No1)
   3 6-phospho-D-gluconate [cytosol] + 3 NADP+ [cytosol] + 1.1416e-05 prot_P52209 [extracellular] -> 3 CO2 [cytosol] + 3 NADPH [cytosol] + 3 ribulose-5-phosphate [cytosol]
   Genes: PGD

86. (reversible) (No2)
   4.9383e-06 prot_Q96F10 [extracellular] + pmet_HMR_4476_REV [cytosol] -> 6-phospho-D-gluconate [cytosol] + ADP [cytosol] + H+ [cytosol]
   Genes: SAT2

87. (No2)
   pmet_HMR_4476 [cytosol] + 4.9383e-06 prot_Q96F10 [extracellular] -> ATP [cytosol] + D-gluconic acid [cytosol]
   Genes: SAT2

88. (No2)
   1.8181e-07 prot_O95336 [extracellular] + pmet_HMR_4625 [cytosol] -> 6-phospho-D-gluconate [cytosol] + H+ [cytosol]
   Genes: PGLS

89. 6-Phosphogluconolactonase (No1)
   3 glucono-1,5-lactone-6-phosphate [cytosol] + 3 H2O [cytosol] + 1.8181e-07 prot_O95336 [extracellular] -> 3 6-phospho-D-gluconate [cytosol] + 3 H+ [cytosol]
   Genes: PGLS

90. (reversible) (No1)
   glucose-6-phosphate [cytosol] + NADP+ [cytosol] + 1.1067e-06 prot_P11413 [extracellular] -> glucono-1,5-lactone-6-phosphate [cytosol] + H+ [cytosol] + NADPH [cytosol]
   Genes: G6PD

Subsystem: Pentose phosphate pathway